One subsystem of iCBI665 (TrinhLab/ctherm-gem), a genome-scale metabolic model of an organism or community that the file does not name: 4 reactions and 8 genes.
The model file names no subsystems; reactions are grouped by the subsystem or pathway that their identifiers have in BiGG, VMH, KEGG or MetaCyc, so a group may be only a fragment of its pathway.

1. UDP N acetyl D glucosamine 2 epimerase, EC 3.2.1.183, 5.1.3.14, 5.1.3.7
   H2O + UDP N acetylglucosamine -> N Acetyl D mannosamine + UDP  (cytosol_0)
   Genes: CLO1313_RS00970_CDS_1 or CLO1313_RS01165_CDS_1

2. UDP N acetyl D glucosamine 4 epimerase, EC 5.1.3.2, 5.1.3.7
   UDP N acetylglucosamine -> UDP-N-acetyl-D-galactosamine  (cytosol_0)
   Genes: CLO1313_RS14705_CDS_1 or CLO1313_RS01190_CDS_1 or CLO1313_RS10370_CDS_1

3. CTP N acetylneuraminate cytidylyltransferase, EC 2.7.7.43
   Neu5Ac + CTP -> CMP-N-acetylneuraminate + H plus + PPi  (cytosol_0)
   Genes: CLO1313_RS01160_CDS_1

4. phosphoenolpyruvate N acetyl D mannosamine 6 phosphate C 1 carboxyvinyltransferase phosphate hydrolysing 2 carboxy 2 oxoethyl forming, EC 2.5.1.57
   N Acetylmannosamine 6 phosphate + H2O + H plus + Phosphoenolpyruvate -> N-Acetylneuraminate 9-phosphate + Phosphate  (cytosol_0)
   Genes: CLO1313_RS14750_CDS_1 or CLO1313_RS01170_CDS_1

Subsystem: Aminosugar metabolism